Phosphatidylethanolamine Biosynthesis PE(20:1(11Z)/22:2(13Z,16Z)) (SMP0071593, PW072609)

Organism: Mus musculus
Category: Metabolic
Propagated by homology from PW016326

Steps:
1. PC(20:1(11Z)/22:2(13Z,16Z)) + L-Serine => Choline + PS(20:1(11Z)/22:2(13Z,16Z)); catalyst: Phosphatidylserine synthase 1 (Ptdss1); EC 2.7.8.-
2. Transport: PS(20:1(11Z)/22:2(13Z,16Z)) [Endoplasmic Reticulum Membrane] => PS(20:1(11Z)/22:2(13Z,16Z)) [Mitochondrial Inner Membrane]
3. PS(20:1(11Z)/22:2(13Z,16Z)) => PE(20:1(11Z)/22:2(13Z,16Z)) + Carbon dioxide; catalyst: Phosphatidylserine decarboxylase proenzyme, mitochondrial (Pisd)
4. Transport: PE(20:1(11Z)/22:2(13Z,16Z)) [Endoplasmic Reticulum Membrane] => PE(20:1(11Z)/22:2(13Z,16Z)) [Mitochondrial Inner Membrane]
5. Ethanolamine + Adenosine triphosphate => Adenosine diphosphate + Hydrogen Ion + O-Phosphoethanolamine; catalyst: Choline kinase alpha (Chka); EC 2.7.1.82
6. Cytidine triphosphate + O-Phosphoethanolamine => CDP-Ethanolamine + Pyrophosphate; catalyst: Ethanolamine-phosphate cytidylyltransferase (Pcyt2); EC 2.7.7.14
7. CDP-Ethanolamine + DG(20:1(11Z)/22:2(13Z,16Z)/0:0) => Cytidine monophosphate + PE(20:1(11Z)/22:2(13Z,16Z)); catalyst: Choline/ethanolaminephosphotransferase 1 (Cept1)

Linked pathways:
Phosphatidylcholine Biosynthesis via PC(20:1(11Z)/22:2(13Z,16Z))

Proteins:
Phosphatidylserine synthase 1 (Ptdss1, Q99LH2); Ethanolamine-phosphate cytidylyltransferase (Pcyt2, Q922E4); Choline kinase alpha (Chka, O54804); Choline/ethanolaminephosphotransferase 1 (Cept1, Q8BGS7); Phosphatidylserine decarboxylase proenzyme, mitochondrial (Pisd, Q8BSF4)

Metabolites:
Adenosine diphosphate; Adenosine triphosphate; CDP-Ethanolamine; Carbon dioxide; Choline; Cytidine monophosphate; Cytidine triphosphate; DG(20:1(11Z)/22:2(13Z,16Z)/0:0); Ethanolamine; Hydrogen Ion; L-Serine; O-Phosphoethanolamine; PC(20:1(11Z)/22:2(13Z,16Z)); PE(20:1(11Z)/22:2(13Z,16Z)); PS(20:1(11Z)/22:2(13Z,16Z)); Pyrophosphate

Summary:
Phosphatidylethanolamines (PE) are a class of phospholipids that incorporate a phosphoric acid headgroup into a diacylglycerol backbone. They are the second most abundant phospholipid in eukaryotic cell membranes, and contrary to phosphatidylcholine, it is concentrated with phosphatidylserine in the cell membrane's inner leaflet. In the visualization, all enzymes that are dark green in colour are membrane-localized. The first pathway synthesizes phosphatidylethanolamine from ethanolamine via the Kennedy pathway. First, the cytosol-localized enzyme choline/ethanolamine kinase catalyzes the conversion of choline into phosphocholine. Second, choline-phosphate cytidylyltransferase, localized to the endoplasmic reticulum membrane, catalyzes the conversion of phosphocholine to CDP-choline. Last, choline/ethanolaminephosphotransferase catalyzes phosphatidylcholine biosynthesis from CDP-choline. It requires either magnesium or manganese ions as cofactors. Phosphatidylethanolamine is also synthesized from phosphatidylserine at the mitochondrial inner membrane by phosphatidylserine decarboxylase. Phosphatidylserine, itself, is synthesized using a base-exchange reaction with phosphatidylcholine. This reaction is catalyzed by phosphatidylserine synthase which is located in the endoplasmic reticulum membrane.